NAD metabolism in Enterococcus faecium S658 3
Subsystem of AGORA2 Enterococcus faecium S658 3, a genome-scale metabolic model of Enterococcus faecium S658 3, version 2.01. It holds 10 reactions and 8 genes.

- ATP + Nicotinamide adenine dinucleotide -> ADP + proton + Nicotinamide adenine dinucleotide phosphate in the cytosol. NAD Kinase (EC 2.7.1.23), encoded by SIS_RS13865.
- dTTP + Nicotinamide adenine dinucleotide -> dTDP + proton + Nicotinamide adenine dinucleotide phosphate in the cytosol. NAD kinase (dTTP) (EC 2.7.1.23), encoded by SIS_RS13865.
- Hydrogen peroxide + proton + Nicotinamide adenine dinucleotide - reduced -> 2 Water + Nicotinamide adenine dinucleotide in the cytosol. NADH peroxidase, encoded by SIS_RS04885.
- hydrogenphosphate + N-Ribosylnicotinamide <-> proton + Nicotinamide + alpha-D-Ribose 1-phosphate in the cytosol. Purine-Nucleoside Phosphorylase (EC 2.4.2.-, 2.4.2.1), encoded by SIS_RS03505 or SIS_RS03510.
- Water + Nicotinamide -> Nicotinate + Ammonium in the cytosol. nicotinamidase (EC 3.5.1.19), encoded by SIS_RS05630.
- proton + Nicotinate + 5-Phospho-alpha-D-ribose 1-diphosphate -> Nicotinate D-ribonucleotide + Diphosphate in the cytosol. NAPRTase (EC 2.4.2.11), encoded by SIS_RS13480.
- ATP + proton + Nicotinate D-ribonucleotide -> Deamino-NAD+ + Diphosphate in the cytosol. Nicotinate-Nucleotide Adenylyltransferase (EC 2.7.7.1, 2.7.7.18), encoded by 1157451.3.1925_4.peg.
- ATP + Deamino-NAD+ + Ammonium -> AMP + proton + Nicotinamide adenine dinucleotide + Diphosphate in the cytosol. NAD synthase (nh3) (EC 6.3.1.5, 6.3.5.1), encoded by 1157451.3.2120.peg.
- 5,6-Dimethylbenzimidazole + Nicotinate D-ribonucleotide -> N1-(5-Phospho-alpha-D-ribosyl)-5,6-dimethylbenzimidazole + proton + Nicotinate in the cytosol. Nicotinate-nucleotide dimethylbenzimidazole phosphoribosyltransferase (EC 2.4.2.21), no gene assigned.
- proton + Nicotinate + alpha-D-Ribose 1-phosphate <-> Nicotinate D-ribonucleoside + hydrogenphosphate in the cytosol. nucleotide phosphatase (EC 2.4.2.1), encoded by SIS_RS03510 or SIS_RS03505.